One subsystem of Clostridium_sp_L2_50_kbase_refined (hzauzqy/Exogenous-Nutrients), a genome-scale metabolic model of an organism or community that the file does not name: 11 reactions and 7 genes.

- apoprotein + Coenzyme A -> acyl carrier protein + proton + adenosine 3,5-bismonophosphate(4-) in the cytosol. acyl-carrier protein synthase (EC 2.7.8.7), no gene assigned.
- 3-methyl-2-oxobutanoate + Water + 5,10-Methylenetetrahydrofolate -> 2-Dehydropantoate + 5,6,7,8-Tetrahydrofolate in the cytosol. 3-methyl-2-oxobutanoate hydroxymethyltransferase (EC 2.1.2.11), encoded by Clostridium_sp._L2-50.fna_assembly.RAST.CDS.14.
- 2-Dehydropantoate + proton + Nicotinamide adenine dinucleotide phosphate - reduced <-> Nicotinamide adenine dinucleotide phosphate + (R)-Pantoate in the cytosol. 2 dehydropantoate 2 reductase, encoded by Clostridium_sp._L2-50.fna_assembly.RAST.CDS.1022.
- beta-alanine + ATP + (R)-Pantoate -> AMP + proton + (R)-Pantothenate + Diphosphate in the cytosol. pantothenate synthase (EC 6.3.2.1), encoded by Clostridium_sp._L2-50.fna_assembly.RAST.CDS.13.
- ATP + (R)-Pantothenate -> D-4-Phosphopantothenate + ADP + proton in the cytosol. Pantothenate Kinase (EC 2.7.1.33), encoded by Clostridium_sp._L2-50.fna_assembly.RAST.CDS.1448.
- D-4-Phosphopantothenate + ATP + L-cysteine -> N-((R)-4-Phosphopantothenoyl)-L-cysteine + AMP + proton + Diphosphate in the cytosol. Phosphopantothenate-Cysteine Ligase (EC 6.3.2, 6.3.2.5), encoded by Clostridium_sp._L2-50.fna_assembly.RAST.CDS.12.
- N-((R)-4-Phosphopantothenoyl)-L-cysteine + proton -> Carbon dioxide + Pantetheine 4-phosphate in the cytosol. Phosphopantothenoylcysteine Decarboxylase (EC 4.1.1.36), encoded by Clostridium_sp._L2-50.fna_assembly.RAST.CDS.12.
- ATP + proton + Pantetheine 4-phosphate -> Dephospho-CoA + Diphosphate in the cytosol. Phosphopantetheine Adenylyltransferase (Ec 2.7.7.3), encoded by Clostridium_sp._L2-50.fna_assembly.RAST.CDS.1997.
- ATP + Dephospho-CoA -> ADP + Coenzyme A + proton in the cytosol. Dephospho Coenzyme A Kinase (EC 2.7.1.24), encoded by Clostridium_sp._L2-50.fna_assembly.RAST.CDS.1951.
- ATP + pantetheine <-> ADP + proton + Pantetheine 4-phosphate in the cytosol. ATP:Pantothenate 4-Phosphotransferase, encoded by Clostridium_sp._L2-50.fna_assembly.RAST.CDS.1448.
- D-4-Phosphopantothenate + CTP + L-cysteine -> N-((R)-4-Phosphopantothenoyl)-L-cysteine + CMP + proton + Diphosphate in the cytosol. (R)-4-Phosphopantothenate:L-Cysteine Ligase Ec:6.3.2.5, encoded by Clostridium_sp._L2-50.fna_assembly.RAST.CDS.12.

Subsystem: CoA synthesis